One subsystem of 2025-01-21-gap-filled-all-sequential (C-CoMP-STC/GEM-mit1002), a genome-scale metabolic model of an organism or community that the file does not name: 28 reactions and 10 genes.
The model file names no subsystems; reactions are grouped by the subsystem or pathway that their identifiers have in BiGG, VMH, KEGG or MetaCyc, so a group may be only a fragment of its pathway.

1. (3R)-3-Hydroxybutanoyl-[acyl-carrier-protein] hydro-lyase, EC 2.3.1.85, 4.2.1.61, 4.2.1.59, 2.3.1.86, 4.2.1.58
   (R)-3-Hydroxyoctanoyl-[acyl-carrier protein] <-> H2O + (2E)-Octenoyl-[acp]  (cytosol)
   Genes: 988_gene

2. biotin-carboxyl-carrier-protein:carbon-dioxide ligase (ADP-forming), EC 6.3.4.14
   ATP + H2CO3 + Holo-[carboxylase] -> ADP + Phosphate + H+ + Carboxybiotin-carboxyl-carrier protein  (cytosol)
   Genes: 3821_gene and 3822_gene

3. (3R)-3-Hydroxybutanoyl-[acyl-carrier-protein] hydro-lyase, EC 4.2.1.58
   (R)-3-Hydroxybutanoyl-[acyl-carrier protein] <-> H2O + But-2-enoyl-[acyl-carrier protein]  (cytosol)
   Genes: 988_gene

4. (3R)-3-Hydroxypalmitoyl-[acyl-carrier-protein] hydro-lyase, EC 4.2.1.59, 2.3.1.86, 2.3.1.85, 4.2.1.61
   HMA <-> H2O + (2E)-Tetradecenoyl-[acp]  (cytosol)
   Genes: 988_gene

5. [Acyl-carrier-protein] acetyltransferase
   CoA + H+ + hexadecanoyl-acp <-> Palmitoyl-CoA + ACP  (cytosol)
   Genes: 1663_gene

6. Malonyl-CoA:[acyl-carrier-protein] S-malonyltransferase, EC 2.3.1.86, 2.3.1.85, 2.3.1.39
   H+ + Malonyl-CoA + ACP <-> CoA + Malonyl-acyl-carrierprotein-  (cytosol)
   Genes: 1665_gene and 1663_gene

7. butyryl-[acyl-carrier protein]:malonyl-[acyl-carrier-protein] C-acyltransferase (decarboxylating), EC 2.3.1.179, 2.3.1.85, 2.3.1.41, 2.3.1.86, 2.3.1.180
   Butyryl-ACP + Malonyl-acyl-carrierprotein- -> CO2 + 3-Oxohexanoyl-[acp] + ACP  (cytosol)
   Genes: 1662_gene or 1666_gene

8. (3R)-3-Hydroxyhexanoyl-[acyl-carrier-protein]:NADP+ oxidoreductase, EC 2.3.1.86, 2.3.1.85, 1.1.1.100
   NADP + D-3-Hydroxyhexanoyl-[acp] <-> NADPH + 3-Oxohexanoyl-[acp]  (cytosol)
   Genes: 1664_gene

9. acetyl-CoA:[acyl-carrier-protein] S-acetyltransferase, EC 2.3.1.179, 2.3.1.85, 2.3.1.38, 2.3.1.86, 2.3.1.180
   Acetyl-CoA + ACP <-> CoA + Acetyl-ACP  (cytosol)
   Genes: 1665_gene

10. Acyl-[acyl-carrier-protein]:malonyl-[acyl-carrier-protein] C-acyltransferase (decarboxylating), EC 2.3.1.179, 2.3.1.85, 2.3.1.41, 2.3.1.86, 2.3.1.180
   Malonyl-acyl-carrierprotein- + Acetyl-ACP -> CO2 + Acetoacetyl-ACP + ACP  (cytosol)
   Genes: 1662_gene or 1666_gene

11. (3R)-3-Hydroxybutanoyl-[acyl-carrier protein]:NADP+ oxidoreductase, EC 2.3.1.86, 2.3.1.85, 1.1.1.100
   NADP + (R)-3-Hydroxybutanoyl-[acyl-carrier protein] <-> NADPH + Acetoacetyl-ACP  (cytosol)
   Genes: 1664_gene

12. hexanoyl-[acyl-carrier protein]:malonyl-[acyl-carrier-protein] C-acyltransferase (decarboxylating), EC 2.3.1.179, 2.3.1.85, 2.3.1.41, 2.3.1.86, 2.3.1.180
   H+ + Hexanoyl-ACP + Malonyl-acyl-carrierprotein- -> CO2 + 3-oxooctanoyl-acp + ACP  (cytosol)
   Genes: 1662_gene or 1666_gene

13. (3R)-3-Hydroxyoctanoyl-[acyl-carrier-protein]:NADP+ oxidoreductase, EC 2.3.1.86, 2.3.1.85, 1.1.1.100
   NADP + (R)-3-Hydroxyoctanoyl-[acyl-carrier protein] <-> NADPH + H+ + 3-oxooctanoyl-acp  (cytosol)
   Genes: 1664_gene

14. FabH, EC 2.3.1.180
   Acetyl-CoA + Malonyl-acyl-carrierprotein- -> CoA + CO2 + Acetoacetyl-ACP  (cytosol)
   Genes: 1662_gene

15. Decanoyl-[acyl-carrier protein]:malonyl-[acyl-carrier-protein] C-acyltransferase (decarboxylating), EC 2.3.1.179, 2.3.1.85, 2.3.1.41, 2.3.1.86, 2.3.1.180
   Decanoyl-ACP + Malonyl-acyl-carrierprotein- -> CO2 + 3-oxododecanoyl-acp + ACP  (cytosol)
   Genes: 1662_gene or 1666_gene

16. (3R)-3-Hydroxydodecanoyl-[acyl-carrier-protein]:NADP+ oxidoreductase, EC 2.3.1.86, 2.3.1.85, 1.1.1.100
   NADP + D-3-Hydroxydodecanoyl-[acp] <-> NADPH + 3-oxododecanoyl-acp  (cytosol)
   Genes: 1664_gene

17. dodecanoyl-[acyl-carrier-protein]:malonyl-[acyl-carrier-protein] C-acyltransferase (decarboxylating), EC 2.3.1.179, 2.3.1.85, 2.3.1.41, 2.3.1.86, 2.3.1.180
   Dodecanoyl-ACP + Malonyl-acyl-carrierprotein- -> CO2 + 3-oxotetradecanoyl-acp + ACP  (cytosol)
   Genes: 1662_gene or 1666_gene

18. (3R)-3-Hydroxytetradecanoyl-[acyl-carrier-protein]:NADP+ oxidoreductase, EC 2.3.1.86, 2.3.1.85, 1.1.1.100
   NADP + HMA <-> NADPH + 3-oxotetradecanoyl-acp  (cytosol)
   Genes: 1664_gene

19. Tetradecanoyl-[acyl-carrier protein]:malonyl-[acyl-carrier-protein] C-acyltransferase (decarboxylating), EC 2.3.1.179, 2.3.1.85, 2.3.1.41, 2.3.1.86, 2.3.1.180
   Myristoyl-ACP + Malonyl-acyl-carrierprotein- -> CO2 + 3-oxohexadecanoyl-acp + ACP  (cytosol)
   Genes: 1662_gene or 1666_gene

20. (3R)-3-Hydroxypalmitoyl-[acyl-carrier-protein]:NADP+ oxidoreductase, EC 2.3.1.86, 2.3.1.85, 1.1.1.100
   NADP + R-3-hydroxypalmitoyl-acyl-carrierprotein- <-> NADPH + 3-oxohexadecanoyl-acp  (cytosol)
   Genes: 1664_gene

21. Octanoyl-[acyl-carrier protein]:malonyl-[acyl-carrier-protein] C-acyltransferase (decarboxylating), EC 2.3.1.179, 2.3.1.85, 2.3.1.41, 2.3.1.86, 2.3.1.180
   Octanoyl-ACP + Malonyl-acyl-carrierprotein- -> CO2 + 3-oxodecanoyl-acp + ACP  (cytosol)
   Genes: 1662_gene or 1666_gene

22. (3R)-3-Hydroxydecanoyl-[acyl-carrier-protein]:NADP+ oxidoreductase, EC 2.3.1.86, 2.3.1.85, 1.1.1.100
   NADP + (R)-3-Hydroxydecanoyl-[acyl-carrier protein] <-> NADPH + H+ + 3-oxodecanoyl-acp  (cytosol)
   Genes: 1664_gene

23. (3R)-3-Hydroxybutanoyl-[acyl-carrier-protein] hydro-lyase, EC 4.2.1.59, 2.3.1.86, 2.3.1.85, 4.2.1.58
   D-3-Hydroxyhexanoyl-[acp] <-> H2O + (2E)-Hexenoyl-[acp]  (cytosol)
   Genes: 988_gene

24. Palmitate:CoA ligase (AMP-forming), EC 6.2.1.3
   ATP + CoA + Palmitate -> PPi + AMP + H+ + Palmitoyl-CoA  (cytosol)
   Genes: 3251_gene

25. (3R)-3-Hydroxybutanoyl-[acyl-carrier-protein] hydro-lyase, EC 2.3.1.85, 4.2.1.61, 4.2.1.59, 4.2.1.60, 2.3.1.86, 4.2.1.58
   D-3-Hydroxydodecanoyl-[acp] <-> H2O + (2E)-Dodecenoyl-[acp]  (cytosol)
   Genes: 988_gene

26. Acetyl-CoA:carbon-dioxide ligase (ADP-forming), EC 6.4.1.2
   ATP + Acetyl-CoA + H2CO3 -> ADP + Phosphate + H+ + Malonyl-CoA  (cytosol)
   Genes: 993_gene

27. (3R)-3-Hydroxypalmitoyl-[acyl-carrier-protein] hydro-lyase, EC 2.3.1.86, 2.3.1.85, 4.2.1.61
   R-3-hydroxypalmitoyl-acyl-carrierprotein- <-> H2O + (2E)-Hexadecenoyl-[acp]  (cytosol)
   Genes: 988_gene

28. (3R)-3-Hydroxybutanoyl-[acyl-carrier-protein] hydro-lyase, EC 2.3.1.85, 4.2.1.61, 4.2.1.60, 2.3.1.86, 4.2.1.58
   (R)-3-Hydroxydecanoyl-[acyl-carrier protein] <-> H2O + H+ + (2E)-Decenoyl-[acp]  (cytosol)
   Genes: 988_gene

Genes: 988_gene, 1662_gene, 1666_gene, 3821_gene, 3822_gene, 1663_gene, 1664_gene, 1665_gene, 3251_gene, 993_gene

Subsystem: Fatty acid biosynthesis